Cecum.out.p_ctg.gfa.seq.fa.len.circular.fa.152 (ParkinsonLab/ChickenGIT_modeling): thymine degradation
Organism: an organism or community that the file does not name
3 reactions and 1 gene.

1. 5,6-Dihydrouracil:NADP+ oxidoreductase, EC 1.3.1.2
   NADP + Hydrouracil ⇌ H+ + NADPH + Uracil  (cytosol)
   Genes: Cecum_out_p_ctg_gfa_seq_fa_len_circular__579289_577946
   KEGG R00978; MetaNetX MNXR97814

2. 5,6-Dihydrothymine:NADP+ oxidoreductase, EC 1.3.1.2
   NADP + Dihydrothymine ⇌ H+ + NADPH + Thymine  (cytosol)
   Genes: Cecum_out_p_ctg_gfa_seq_fa_len_circular__579289_577946
   MetaNetX MNXR97815

3. 5,6-dihydro-5-fluorouracil:NADP+ 5-oxidoreductase, EC 1.3.1.2
   H+ + NADPH + 5-FU ⇌ NADP + 5-Fluorodihydrouracil  (cytosol)
   Genes: Cecum_out_p_ctg_gfa_seq_fa_len_circular__579289_577946
   KEGG R08226; MetaNetX MNXR95070